One subsystem of Rhodosporidium toruloides-GEM_v1.3.0 (ranaabarghout/kinGEMs), a genome-scale metabolic model of Rhodotorula toruloides NP11: 26 reactions and 18 genes.
The model file names no subsystems; reactions are grouped by the subsystem or pathway that their identifiers have in BiGG, VMH, KEGG or MetaCyc, so a group may be only a fragment of its pathway.

1. 5-formethyltetrahydrofolate cyclo-ligase, EC 6.3.3.2
   5-formyltetrahydrofolic acid + ATP → 5,10-methenyl-THF + ADP + phosphate  (cytoplasm)
   Genes: RHTO_04964
   Rhea 10488; KEGG R02301; MetaNetX MNXR99668
   Note: Included by getModelFromHomology

2. methenyltetrahydrofolate cyclohydrolase, EC 1.5.1.5, 3.5.4.9, 6.3.4.3
   5,10-methenyl-THF + H2O → 10-formyl-THF + H+  (cytoplasm)
   Genes: RHTO_02988
   Rhea 23700; KEGG R01655; MetaNetX MNXR101748
   Note: Included by getModelFromHomology

3. glycinamide ribotide transformylase, EC 2.1.2.2
   10-formyl-THF + 5-phospho-ribosyl-glycineamide → 5'-phosphoribosyl-N-formylglycineamide + H+ + THF  (cytoplasm)
   Genes: RHTO_01888
   Rhea 15053; MetaNetX MNXR99623
   Note: Included by getModelFromHomology

4. formate-tetrahydrofolate ligase, EC 1.5.1.5, 3.5.4.9, 6.3.4.3
   ATP + formate + THF → 10-formyl-THF + ADP + phosphate  (cytoplasm)
   Genes: RHTO_02988
   Rhea 20221; MetaNetX MNXR99672
   Note: Included by getModelFromHomology

5. phosphoribosylaminoimidazolecarboxamide formyltransferase, EC 2.1.2.3, 3.5.4.10
   10-formyl-THF + AICAR → phosphoribosyl-formamido-carboxamide + THF  (cytoplasm)
   Genes: RHTO_04819
   Rhea 22192; MetaNetX MNXR95639
   Note: Included by getModelFromHomology

6. inosine monophosphate cyclohydrolase, EC 2.1.2.3, 3.5.4.10
   phosphoribosyl-formamido-carboxamide → H2O + IMP  (cytoplasm)
   Genes: RHTO_04819
   Rhea 18445; KEGG R01127; MetaNetX MNXR100783
   Note: Included by getModelFromHomology

7. glycine hydroxymethyltransferase, EC 2.1.2.1
   L-serine + THF → 5,10-methylenetetrahydrofolate + H2O + L-glycine  (cytoplasm)
   Genes: RHTO_04131
   Rhea 15481; MetaNetX MNXR100142;MNXR124474
   Note: Included by getModelFromHomology

8. 5,10-methylenetetrahydrofolate reductase (NADPH), EC 1.5.1.20
   5,10-methylenetetrahydrofolate + 2 H+ + NADPH → 5-methyltetrahydrofolate + NADP(+)  (cytoplasm)
   Genes: RHTO_03105 or RHTO_04196
   Rhea 19817; KEGG R01224; MetaNetX MNXR101752
   Note: Included by getModelFromHomology

9. methylenetetrahydrofolate dehydrogenase (NADP), EC 1.5.1.5, 3.5.4.9, 6.3.4.3
   5,10-methylenetetrahydrofolate + NADP(+) → 5,10-methenyl-THF + NADPH  (cytoplasm)
   Genes: RHTO_02988
   Rhea 22812; KEGG R01220; MetaNetX MNXR101749
   Note: Included by getModelFromHomology

10. methylenetetrahydrofolate dehydrogenase (NAD), EC 1.5.1.15
   5,10-methylenetetrahydrofolate + NAD → 5,10-methenyl-THF + NADH  (cytoplasm)
   Genes: RHTO_05024
   Rhea 22892; KEGG R01218; MetaNetX MNXR101750;MNXR124509
   Note: Included by getModelFromHomology

11. thymidylate synthase, EC 2.1.1.45
   5,10-methylenetetrahydrofolate + dUMP → dihydrofolic acid + dTMP  (cytoplasm)
   Genes: RHTO_07482 or RHTO_07483
   Rhea 12104; KEGG R02101; MetaNetX MNXR104889
   Note: Included by getModelFromHomology

12. dihydrofolate reductase, EC 1.5.1.3
   dihydrofolic acid + H+ + NADPH → NADP(+) + THF  (cytoplasm)
   Genes: RHTO_02268
   Rhea 15009; MetaNetX MNXR97401
   Note: Included by getModelFromHomology

13. dihydrofolate reductase, EC 1.5.1.3
   dihydrofolic acid + H+ + NADPH → NADP(+) + THF  (mitochondrion)
   Genes: RHTO_02268
   Rhea 15009; MetaNetX MNXR97401
   Note: Included by getModelFromHomology

14. methylenetetrahydrofolate dehydrogenase (NADP), EC 1.5.1.5, 3.5.4.9, 6.3.4.3
   5,10-methylenetetrahydrofolate + NADP(+) → 5,10-methenyl-THF + NADPH  (mitochondrion)
   Genes: RHTO_02988
   Rhea 22812; KEGG R01220; MetaNetX MNXR101749
   Note: Included by getModelFromHomology

15. methenyltetrahydrifikate cyclohydrolase, EC 1.5.1.5, 3.5.4.9, 6.3.4.3
   5,10-methenyl-THF + H2O → 10-formyl-THF + H+  (mitochondrion)
   Genes: RHTO_02988
   Rhea 23700; KEGG R01655; MetaNetX MNXR101748
   Note: Included by getModelFromHomology

16. tetrahydrofolate aminomethyltransferase, EC 1.4.4.2, 1.8.1.4, 2.1.2.10
   5,10-methenyl-THF + H2O → 5-formyltetrahydrofolic acid + H+  (mitochondrion)
   Genes: RHTO_02808 and RHTO_01709 and RHTO_07893 and RHTO_06925
   Rhea 34767; KEGG R02300; MetaNetX MNXR99614
   Note: Included by getModelFromHomology

17. 5-formethyltetrahydrofolate cyclo-ligase
   5-formyltetrahydrofolic acid + ATP → 5,10-methenyl-THF + ADP + phosphate  (mitochondrion)
   Genes: RHTO_04964
   Rhea 10488; KEGG R02301; MetaNetX MNXR99668
   Note: Included by getModelFromHomology

18. formate-tetrahydrofolate ligase, EC 1.5.1.5, 3.5.4.9, 6.3.4.3
   ATP + formate + THF → 10-formyl-THF + ADP + phosphate  (mitochondrion)
   Genes: RHTO_02988
   Rhea 20221; MetaNetX MNXR99672
   Note: Included by getModelFromHomology

19. glycine cleavage system, EC 1.4.4.2, 1.8.1.4, 2.1.2.10
   L-glycine + NAD + THF → 5,10-methylenetetrahydrofolate + ammonium + CO2 + NADH  (mitochondrion)
   Genes: RHTO_02808 and RHTO_01709 and RHTO_07893 and RHTO_06925
   Rhea 27758; MetaNetX MNXR100330
   Note: Included by getModelFromHomology

20. glycine hydroxymethyltransferase, EC 2.1.2.1
   L-serine + THF → 5,10-methylenetetrahydrofolate + H2O + L-glycine  (mitochondrion)
   Genes: RHTO_04131
   Rhea 15481; MetaNetX MNXR100142;MNXR124474
   Note: Included by getModelFromHomology

21. glycine-cleavage complex (lipoamide), EC 1.4.4.2, 1.8.1.4, 2.1.2.10
   H+ + L-glycine + lipoamide → CO2 + S(8)-aminomethyldihydrolipoamide  (mitochondrion)
   Genes: RHTO_02808 and RHTO_01709 and RHTO_07893 and RHTO_06925
   MetaNetX MNXR100065
   Note: Included by getModelFromHomology

22. glycine-cleavage system (lipoamide), EC 1.4.4.2, 1.8.1.4, 2.1.2.10
   S(8)-aminomethyldihydrolipoamide + THF → 5,10-methylenetetrahydrofolate + ammonium + dihydrolipoamide  (mitochondrion)
   Genes: RHTO_02808 and RHTO_01709 and RHTO_07893 and RHTO_06925
   MetaNetX MNXR100064
   Note: Included by getModelFromHomology

23. glycine-cleavage complex (lipoamide), EC 1.2.4.2, 1.4.4.2, 1.8.1.4, 2.1.2.10, 2.3.1.61
   dihydrolipoamide + NAD → H+ + lipoamide + NADH  (mitochondrion)
   Genes: (RHTO_02312 and RHTO_07893 and RHTO_04225) or (RHTO_02312 and RHTO_07893 and RHTO_07860) or (RHTO_02808 and RHTO_01709 and RHTO_07893 and RHTO_06925) or RHTO_07860
   Rhea 33059; KEGG R01698; MetaNetX MNXR100066
   Note: Included by getModelFromHomology

24. glycine-cleavage complex (lipoylprotein), EC 1.4.4.2, 1.8.1.4, 2.1.2.10
   H+ + L-glycine + lipoylprotein → CO2 + S(8)-aminomethyldihydrolipoylprotein  (mitochondrion)
   Genes: RHTO_02808 and RHTO_01709 and RHTO_07893 and RHTO_06925
   KEGG R03425; MetaNetX MNXR100067;MNXR136497
   Note: Included by getModelFromHomology

25. glycine-cleavage complex (lipoylprotein), EC 1.4.4.2, 1.8.1.4, 2.1.2.10
   S(8)-aminomethyldihydrolipoylprotein + THF → 5,10-methylenetetrahydrofolate + ammonium + dihydrolipoylprotein  (mitochondrion)
   Genes: RHTO_02808 and RHTO_01709 and RHTO_07893 and RHTO_06925
   KEGG R04125; MetaNetX MNXR100068;MNXR139249;MNXR142211
   Note: Included by getModelFromHomology

26. glycine-cleavage complex (lipoylprotein), EC 1.4.4.2, 1.8.1.4, 2.1.2.10
   dihydrolipoylprotein + NAD → H+ + lipoylprotein + NADH  (mitochondrion)
   Genes: RHTO_02808 and RHTO_01709 and RHTO_07893 and RHTO_06925
   KEGG R03815; MetaNetX MNXR100069
   Note: Included by getModelFromHomology

Genes: RHTO_03105, RHTO_04196, RHTO_04964, RHTO_02268, RHTO_02988, RHTO_01888, RHTO_02808, RHTO_01709, RHTO_07893, RHTO_06925, RHTO_04131, RHTO_02312, RHTO_04225, RHTO_07860, RHTO_04819, RHTO_05024, RHTO_07482, RHTO_07483

Subsystem: One carbon pool by folate